Transport of unknown mechanism in an organism or community that the file does not name
Subsystem of SRR9206220.asm1 (Gibbons-Lab/2021_microbiome_course_data), a genome-scale metabolic model of an organism or community that the file does not name. It holds 6 reactions and 1 gene.
The model file names no subsystems; reactions are grouped by the subsystem or pathway that their identifiers have in BiGG, VMH, KEGG or MetaCyc, so a group may be only a fragment of its pathway.

reaction | equation | compartment | EC | gene rule | PMID
Acetamide transport, extracellular | Acetamide [extracellular space] → Acetamide [cytosol] | several | - | - | -
Release of biotin across the basolatral membrane | Biotin [cytosol] ⇌ Biotin [extracellular space] | several | - | - | -
DH23t | 2,3-Dihydroxybenzoate [cytosol] + H+ [cytosol] → 2,3-dihydroxybenzoate [extracellular space] | several | - | - | -
HAMt | Hydroxylamine [extracellular space] → Hydroxylamine [cytosol] | several | - | - | -
Inorganic phosphate exchange, diffusion | Phosphate [cytosol] → Phosphate [extracellular space] | several | - | k141_190_1 | -
Transport of (R)-Pantothenate | (R)-Pantothenate [extracellular space] ⇌ (R)-Pantothenate [cytosol] | several | - | - | -